762948.4 (emmamglass/Bacterial_Pathogens_GENRE_Database): Pantothenate and CoA biosynthesis
Organism: Rothia dentocariosa ATCC 17931
12 reactions and 12 genes.
The model file names no subsystems; reactions are grouped by the subsystem or pathway that their identifiers have in BiGG, VMH, KEGG or MetaCyc, so a group may be only a fragment of its pathway.
The model names genes by KEGG entries, such as rdn:HMPREF0733_12199. These are probably homologs, not this organism's own genes.

reaction | equation | compartment | EC | gene rule | PMID
rxn33164_c: Acetolactate Synthase | 2 Pyruvate + H+ => CO2 + ALCTT | cytosol | 2.2.1.6 | rdn:HMPREF0733_12199 or rdn:HMPREF0733_12200 | -
rxn33637_c: 2,3-Dihydroxy-3-Methylbutanoate:Nadp+ Oxidoreductase (Isomerizing) | ALCTT + NADPH + H+ <=> 2,3-Dihydroxy-isovalerate + NADP | cytosol | 1.1.1.86 | rdn:HMPREF0733_12198 | -
rxn32553_c: 2,3-Dihydroxy-3-methylbutanoate hydro-lyase | 2,3-Dihydroxy-isovalerate => H2O + 3-Methyl-2-oxobutanoate | cytosol | 4.2.1.9 | rdn:HMPREF0733_11188 | -
rxn30578_c: 3-CH3-2-OXOBUTANOATE-OH-CH3-XFER-RXN | H2O + 3-Methyl-2-oxobutanoate + 5-10-Methylenetetrahydrofolate <=> 2-Dehydropantoate + Tetrahydrofolate | cytosol | 2.1.2.11 | rdn:HMPREF0733_11688 | -
rxn06023_c: CoA:apo-[acyl-carrier-protein] pantetheinephosphotransferase | apo-ACP + CoA <=> Adenosine 3-5-bisphosphate + ACP | cytosol | 2.7.8.-, 2.7.8.7 | rdn:HMPREF0733_10556 or rdn:HMPREF0733_10262 | -
rxn02128_c: ATP:pantothenate 4'-phosphotransferase | Pantetheine + ATP <=> Phosphopantetheine + ADP + H+ | cytosol | 2.7.1.33, 2.7.1.34 | rdn:HMPREF0733_10264 | -
rxn32643_c: Pantetheine-Phosphate Adenylyltransferase | ATP + Phosphopantetheine => PPi + Dephospho-CoA | cytosol | 2.7.7.3 | rhoz:GXP67_34180 or rdn:HMPREF0733_12134 | -
rxn33067_c: Dephospho-Coa Kinase | Dephospho-CoA + ATP => ADP + CoA + H+ | cytosol | 2.7.1.24 | rdn:HMPREF0733_11834 | -
rxn12510_c: ATP:pantothenate 4'-phosphotransferase | ATP + PAN <=> ADP + H+ + 4-phosphopantothenate | cytosol | 2.7.1.33 | rdn:HMPREF0733_10264 | -
rxn09177_c: (R)-4'-Phosphopantothenate:L-Cysteine Ligase | 4-phosphopantothenate + CTP + L-Cysteine => PPi + CMP + 2 H+ + (R)-4'-Phosphopantothenoyl-L-cysteine | cytosol | 6.3.2.5 | rdn:HMPREF0733_11984 | -
rxn02341_c: N-[(R)-4'-Phosphopantothenoyl]-L-cysteine carboxy-lyase | (R)-4'-Phosphopantothenoyl-L-cysteine + H+ => Phosphopantetheine + CO2 | cytosol | 4.1.1.36 | rdn:HMPREF0733_11984 | -
rxn03047_c: ATP:pantothenate 4'-phosphotransferase | N-Pantothenoylcysteine + ATP <=> ADP + H+ + (R)-4'-Phosphopantothenoyl-L-cysteine | cytosol | 2.7.1.33 | rdn:HMPREF0733_10264 | -

Genes: rdn:HMPREF0733_11984, rdn:HMPREF0733_11834, rdn:HMPREF0733_12198, rdn:HMPREF0733_12199, rdn:HMPREF0733_12200, rdn:HMPREF0733_11688, rdn:HMPREF0733_11188, rdn:HMPREF0733_10556, rdn:HMPREF0733_10262, rhoz:GXP67_34180, rdn:HMPREF0733_12134, rdn:HMPREF0733_10264